One subsystem of Path2Models BMID000000141581, a genome-scale metabolic model of Methanothermobacter thermautotrophicus (strain ATCC 29096 / DSM 1053 / JCM 10044 / NBRC 100330 / Delta H): 2 reactions and 2 genes.
The model assigns no subsystems; reactions are grouped by the KEGG pathway of their KEGG reaction, so a group may be only a fragment of its pathway. Arrows are two-way because the pipeline did not curate directions.

1. acetyl-CoA:acetoacetyl-CoA C-acetyltransferase (thioester-hydrolysing, carboxymethyl-forming), EC 2.3.3.10, 4.1.3.5
   H(+) + CoA + (3S)-3-hydroxy-3-methylglutaryl-CoA(5-) <=> acetoacetyl-CoA(4-) + H2O + acetyl-CoA(4-)  (intracellular)
   Genes: MTH_RS03720

2. Acetyl-CoA:acetyl-CoA C-acetyltransferase, EC 2.3.1.16, 2.3.1.9
   CoA + acetoacetyl-CoA(4-) <=> 2 acetyl-CoA(4-)  (intracellular)
   Genes: MTH_RS03725

Subsystem: Synthesis and degradation of ketone bodies